A KEGG organism pathway
Organism: Dyella thiooxydans (Prokaryotes > Bacteria > other Gammaproteobacteria > Dyella) (part 4 of 7)
The steps and any description are KEGG's general ones. This genome's genes are matched to them by orthology.

[Reaction sequence 52]
1. L-Glutamate <=> L-Glutamyl 5-phosphate. ATP + L-Glutamate <=> ADP + L-Glutamyl 5-phosphate (R00239, EC 2.7.2.11). Catalysed by glutamate 5-kinase: ATSB10_16270, ATSB10_16280.
2. L-Glutamyl 5-phosphate <=> L-Glutamate 5-semialdehyde. L-Glutamate 5-semialdehyde + Orthophosphate + NADP+ <=> L-Glutamyl 5-phosphate + NADPH + H+ (R03313, EC 1.2.1.41). Catalysed by glutamate-5-semialdehyde dehydrogenase: ATSB10_16260.
3. L-Glutamate 5-semialdehyde <=> (S)-1-Pyrroline-5-carboxylate. L-Glutamate 5-semialdehyde <=> (S)-1-Pyrroline-5-carboxylate + H2O (R03314). Non-enzymatic.
4. (S)-1-Pyrroline-5-carboxylate <=> L-Proline. L-Proline + NADP+ <=> (S)-1-Pyrroline-5-carboxylate + NADPH + H+ (R01251, EC 1.5.1.2). Catalysed by pyrroline-5-carboxylate reductase: ATSB10_21790.

[Reaction sequence 53]
1. Phosphatidate <=> CDP-diacylglycerol. CTP + Phosphatidate <=> Diphosphate + CDP-diacylglycerol (R01799, EC 2.7.7.41). Catalysed by phosphatidate cytidylyltransferase: ATSB10_18720.
2. CDP-diacylglycerol <=> Phosphatidylserine. CDP-diacylglycerol + L-Serine <=> CMP + Phosphatidylserine (R01800, EC 2.7.8.8). Catalysed by CDP-diacylglycerol---serine O-phosphatidyltransferase: ATSB10_26630; CDP-diacylglycerol---serine O-phosphatidyltransferase: ATSB10_37550.
3. Phosphatidylserine <=> Phosphatidylethanolamine. Phosphatidylserine <=> Phosphatidylethanolamine + CO2 (R02055, EC 4.1.1.65). Catalysed by phosphatidylserine decarboxylase: ATSB10_03290.

[Reaction sequence 54]
1. GDP-mannose <=> GDP-4-dehydro-6-deoxy-D-mannose. Reaction R00888 (ATSB10_36220), as in step 4 of reaction sequence 37.
2. GDP-4-dehydro-6-deoxy-D-mannose <=> GDP-6-deoxy-D-talose. GDP-6-deoxy-D-talose + NAD+ <=> GDP-4-dehydro-6-deoxy-D-mannose + NADH + H+ (R03396, EC 1.1.1.135). Catalysed by GDP-6-deoxy-D-talose 4-dehydrogenase: ATSB10_36230. Alternatively: GDP-6-deoxy-D-talose + NADP+ <=> GDP-4-dehydro-6-deoxy-D-mannose + NADPH + H+ (R03398, EC 1.1.1.135). Catalysed by GDP-6-deoxy-D-talose 4-dehydrogenase: ATSB10_36230.

[Reaction sequence 55]
1. L-Glutamate <=> gamma-L-Glutamyl-L-cysteine. ATP + L-Glutamate + L-Cysteine <=> ADP + Orthophosphate + gamma-L-Glutamyl-L-cysteine (R00894, EC 6.3.2.2). Catalysed by glutamate---cysteine ligase: ATSB10_25330; glutamate---cysteine ligase / carboxylate-amine ligase: ATSB10_04800.
2. gamma-L-Glutamyl-L-cysteine <=> Glutathione. ATP + gamma-L-Glutamyl-L-cysteine + Glycine <=> ADP + Orthophosphate + Glutathione (R00497, EC 6.3.2.3). Catalysed by glutathione synthase: ATSB10_21690.

[Reaction sequence 56]
1. Acetyl-CoA <=> Acetyl phosphate. Acetyl-CoA + Orthophosphate <=> CoA + Acetyl phosphate (R00230, EC 2.3.1.8). Catalysed by phosphate acetyltransferase: ATSB10_09480.
2. Acetyl phosphate <=> Acetate. ATP + Acetate <=> ADP + Acetyl phosphate (R00315, EC 2.7.2.1). Catalysed by acetate kinase: ATSB10_09470.

[Reaction sequence 57]
1. L-Proline <=> (S)-1-Pyrroline-5-carboxylate. L-Proline + Quinone <=> (S)-1-Pyrroline-5-carboxylate + Hydroquinone (R01253, EC 1.5.5.2). Catalysed by RHH-type transcriptional regulator, proline utilization regulon repressor / proline dehydrogenase / delta 1-pyrroline-5-carboxylate dehydrogenase: ATSB10_25870.
2. (S)-1-Pyrroline-5-carboxylate <=> L-Glutamate 5-semialdehyde. L-Glutamate 5-semialdehyde <=> (S)-1-Pyrroline-5-carboxylate + H2O (R03314). Non-enzymatic.
3. L-Glutamate 5-semialdehyde <=> L-Glutamate. L-Glutamate 5-semialdehyde + NADP+ + H2O <=> L-Glutamate + NADPH + H+ (R13148, EC 1.2.1.88). Catalysed by 1-pyrroline-5-carboxylate dehydrogenase: ATSB10_15500; RHH-type transcriptional regulator, proline utilization regulon repressor / proline dehydrogenase / delta 1-pyrroline-5-carboxylate dehydrogenase: ATSB10_25870.

[Reaction sequence 58]
1. UDP-glucose <=> UDP-glucuronate. UDP-glucose + H2O + 2 NAD+ <=> UDP-glucuronate + 2 NADH + 2 H+ (R00286, EC 1.1.1.22). Catalysed by UDPglucose 6-dehydrogenase: ATSB10_08250, ATSB10_23660.
2. UDP-glucuronate <=> UDP-D-galacturonate (R01385, EC 5.1.3.6). Catalysed by UDP-glucuronate 4-epimerase: ATSB10_20490.

[Reaction sequence 59 (genes listed for only part of it)]
1. UDP-N-acetyl-alpha-D-glucosamine <=> UDP-3-O-(3-hydroxytetradecanoyl)-N-acetylglucosamine. (3R)-3-Hydroxytetradecanoyl-[acyl-carrier protein] + UDP-N-acetyl-alpha-D-glucosamine <=> Acyl-carrier protein + UDP-3-O-(3-hydroxytetradecanoyl)-N-acetylglucosamine (R04567, EC 2.3.1.129). Catalysed by UDP-N-acetylglucosamine acyltransferase: ATSB10_18780.
2. UDP-3-O-(3-hydroxytetradecanoyl)-N-acetylglucosamine <=> UDP-3-O-(3-hydroxytetradecanoyl)-D-glucosamine. UDP-3-O-(3-hydroxytetradecanoyl)-N-acetylglucosamine + H2O <=> UDP-3-O-(3-hydroxytetradecanoyl)-D-glucosamine + Acetate (R04587, EC 3.5.1.108). Catalysed by UDP-3-O-[3-hydroxymyristoyl] N-acetylglucosamine deacetylase: ATSB10_22880.
3. UDP-3-O-(3-hydroxytetradecanoyl)-D-glucosamine <=> UDP-2,3-bis(3-hydroxytetradecanoyl)glucosamine. UDP-3-O-(3-hydroxytetradecanoyl)-D-glucosamine + (3R)-3-Hydroxytetradecanoyl-[acyl-carrier protein] <=> UDP-2,3-bis(3-hydroxytetradecanoyl)glucosamine + Acyl-carrier protein (R04550, EC 2.3.1.191). Catalysed by UDP-3-O-[3-hydroxymyristoyl] glucosamine N-acyltransferase: ATSB10_18760.
4. UDP-2,3-bis(3-hydroxytetradecanoyl)glucosamine <=> Lipid X. UDP-2,3-bis(3-hydroxytetradecanoyl)glucosamine + H2O <=> UMP + Lipid X (R04549, EC 3.6.1.54). Catalysed by UDP-2,3-diacylglucosamine hydrolase: ATSB10_12600, ATSB10_34980.
5. UDP-2,3-bis(3-hydroxytetradecanoyl)glucosamine + Lipid X <=> Lipid A disaccharide. UDP-2,3-bis(3-hydroxytetradecanoyl)glucosamine + Lipid X <=> UDP + Lipid A disaccharide (R04606, EC 2.4.1.182). Catalysed by lipid-A-disaccharide synthase: ATSB10_18790.
6. Lipid A disaccharide <=> 2,3,2'3'-Tetrakis(3-hydroxytetradecanoyl)-D-glucosaminyl-1,6-beta-D-glucosamine 1,4'-bisphosphate. ATP + Lipid A disaccharide <=> ADP + 2,3,2'3'-Tetrakis(3-hydroxytetradecanoyl)-D-glucosaminyl-1,6-beta-D-glucosamine 1,4'-bisphosphate (R04657, EC 2.7.1.130). Catalysed by tetraacyldisaccharide 4'-kinase: ATSB10_07640.
7. 2,3,2'3'-Tetrakis(3-hydroxytetradecanoyl)-D-glucosaminyl-1,6-beta-D-glucosamine 1,4'-bisphosphate <=> 3-Deoxy-D-manno-octulosonyl-lipid IV(A). 2,3,2'3'-Tetrakis(3-hydroxytetradecanoyl)-D-glucosaminyl-1,6-beta-D-glucosamine 1,4'-bisphosphate + CMP-3-deoxy-D-manno-octulosonate <=> 3-Deoxy-D-manno-octulosonyl-lipid IV(A) + CMP (R04658, EC 2.4.99.12). Catalysed by 3-deoxy-D-manno-octulosonic-acid transferase: ATSB10_34010.
8. 3-Deoxy-D-manno-octulosonyl-lipid IV(A) <=> KDO2-lipid IVA. 3-Deoxy-D-manno-octulosonyl-lipid IV(A) + CMP-3-deoxy-D-manno-octulosonate <=> KDO2-lipid IVA + CMP (R05074, EC 2.4.99.13). Catalysed by 3-deoxy-D-manno-octulosonic-acid transferase: ATSB10_34010.
9. KDO2-lipid IVA <=> Lauroyl-KDO2-lipid IV(A). Dodecanoyl-[acyl-carrier protein] + KDO2-lipid IVA <=> Lauroyl-KDO2-lipid IV(A) + Acyl-carrier protein (R05146, EC 2.3.1.241). Catalysed by Kdo2-lipid IVA lauroyltransferase/acyltransferase: ATSB10_27520, ATSB10_34000.
10. Lauroyl-KDO2-lipid IV(A) <=> KDO2-lipid A. Reaction R05075. No gene is listed for this step.

[Reaction sequence 60 (genes listed for only part of it)]
1. Acetyl-CoA <=> Pyruvate. Reaction R01196 or R10866. No gene is listed for this step.
2. Pyruvate <=> Phosphoenolpyruvate. ATP + Pyruvate + H2O <=> AMP + Phosphoenolpyruvate + Orthophosphate (R00199, EC 2.7.9.2). Catalysed by pyruvate, water dikinase: ATSB10_08200.
3. Phosphoenolpyruvate <=> Oxaloacetate. Orthophosphate + Oxaloacetate <=> H2O + Phosphoenolpyruvate + CO2 (R00345, EC 4.1.1.31). Catalysed by phosphoenolpyruvate carboxylase: ATSB10_23280.
4. Oxaloacetate <=> (S)-Malate. Reaction R00342 (ATSB10_02090), as in step 10 of reaction sequence 4.
5. (S)-Malate <=> Fumarate. Reaction R01082 (ATSB10_38140, ATSB10_06280), as in step 9 of reaction sequence 4.
6. Fumarate <=> Succinate. Reaction R02164 (ATSB10_07540, ATSB10_07550, ATSB10_07520, ATSB10_07530), as in step 8 of reaction sequence 4.
7. Succinate <=> Succinyl-CoA. Reaction R00405 (ATSB10_22390, ATSB10_22400), as in step 7 of reaction sequence 4.
8. Succinyl-CoA <=> 2-Oxoglutarate. Reaction R01197. No gene is listed for this step.
9. 2-Oxoglutarate <=> Isocitrate. Reaction R00267 (ATSB10_32570), as in step 3 of reaction sequence 4.
10. Isocitrate <=> cis-Aconitate. Reaction R01900 (ATSB10_06510, ATSB10_06490), as in step 2 of reaction sequence 4.
11. cis-Aconitate <=> Citrate. Reaction R01325 (ATSB10_06510, ATSB10_06490), as in step 2 of reaction sequence 4.
12. Citrate <=> (3S)-Citryl-CoA. Reaction R01322. No gene is listed for this step.
13. (3S)-Citryl-CoA <=> Oxaloacetate + Acetyl-CoA. Reaction R00354. No gene is listed for this step.

[Reaction sequence 61 (genes listed for only part of it)]
1. Chorismate <=> 4-Hydroxybenzoate. 4-Hydroxybenzoate + Pyruvate <=> Chorismate (R01302, EC 4.1.3.40). Catalysed by chorismate lyase / 3-hydroxybenzoate synthase: ATSB10_27120.
2. 4-Hydroxybenzoate + all-trans-Polyprenyl diphosphate <=> 4-Hydroxy-3-polyprenylbenzoate. all-trans-Polyprenyl diphosphate + 4-Hydroxybenzoate <=> 4-Hydroxy-3-polyprenylbenzoate + Diphosphate (R05000, EC 2.5.1.39). Catalysed by 4-hydroxybenzoate polyprenyltransferase: ATSB10_31130.
3. 4-Hydroxy-3-polyprenylbenzoate <=> 2-Polyprenylphenol. Reaction R04985. No gene is listed for this step.
4. 2-Polyprenylphenol <=> 2-Polyprenyl-6-hydroxyphenol. 2-Polyprenylphenol + NADPH + H+ + Oxygen <=> 2-Polyprenyl-6-hydroxyphenol + NADP+ + H2O (R08768, EC 1.14.13.240). Catalysed by 2-polyprenylphenol 6-hydroxylase: ATSB10_22740.
5. 2-Polyprenyl-6-hydroxyphenol <=> 2-Polyprenyl-6-methoxyphenol. 2-Polyprenyl-6-hydroxyphenol + S-Adenosyl-L-methionine <=> 2-Polyprenyl-6-methoxyphenol + S-Adenosyl-L-homocysteine (R08769, EC 2.1.1.222). Catalysed by 2-polyprenyl-6-hydroxyphenyl methylase / 3-demethylubiquinone-9 3-methyltransferase: ATSB10_16530.
6. 2-Polyprenyl-6-methoxyphenol <=> 2-Methoxy-6-all-trans-polyprenyl-1,4-benzoquinol. 2-Polyprenyl-6-methoxyphenol + Oxygen <=> 2-Methoxy-6-all-trans-polyprenyl-1,4-benzoquinol + H2O (R12658, EC 1.14.13.-). Catalysed by 2-octaprenyl-6-methoxyphenol hydroxylase: ATSB10_22750.
7. 2-Methoxy-6-all-trans-polyprenyl-1,4-benzoquinol <=> 5-Methoxy-2-methyl-3-(all-trans-polyprenyl)benzene-1,4-diol. S-Adenosyl-L-methionine + 2-Methoxy-6-all-trans-polyprenyl-1,4-benzoquinol <=> S-Adenosyl-L-homocysteine + 5-Methoxy-2-methyl-3-(all-trans-polyprenyl)benzene-1,4-diol (R09737, EC 2.1.1.201). Catalysed by demethylmenaquinone methyltransferase / 2-methoxy-6-polyprenyl-1,4-benzoquinol methylase: ATSB10_26390.
8. 5-Methoxy-2-methyl-3-(all-trans-polyprenyl)benzene-1,4-diol <=> 3-Demethylubiquinol. 5-Methoxy-2-methyl-3-(all-trans-polyprenyl)benzene-1,4-diol + Reduced acceptor + Oxygen <=> 3-Demethylubiquinol + Acceptor + H2O (R12067, EC 1.14.99.60). Catalysed by 3-demethoxyubiquinol 3-hydroxylase: ATSB10_13360, ATSB10_24350.
9. 3-Demethylubiquinol <=> Ubiquinol. S-Adenosyl-L-methionine + 3-Demethylubiquinol <=> S-Adenosyl-L-homocysteine + Ubiquinol (R12657, EC 2.1.1.64). Catalysed by 2-polyprenyl-6-hydroxyphenyl methylase / 3-demethylubiquinone-9 3-methyltransferase: ATSB10_16530.

[Reaction sequence 62 (genes listed for only part of it)]
1. L-Aspartate <=> 4-Phospho-L-aspartate. Reaction R00480 (ATSB10_38160), as in step 1 of reaction sequence 11.
2. 4-Phospho-L-aspartate <=> L-Aspartate 4-semialdehyde. Reaction R02291 (ATSB10_03330), as in step 2 of reaction sequence 11.
3. L-Aspartate 4-semialdehyde <=> L-Homoserine. Reaction R01773 (ATSB10_31280, ATSB10_36710), as in step 3 of reaction sequence 26. Alternatively: Reaction R01775 (ATSB10_31280, ATSB10_36710), as in step 3 of reaction sequence 26.
4. L-Homoserine <=> O-Succinyl-L-homoserine. Succinyl-CoA + L-Homoserine <=> CoA + O-Succinyl-L-homoserine (R01777, EC 2.3.1.46). Catalysed by homoserine O-acetyltransferase/O-succinyltransferase: ATSB10_07270, ATSB10_36690.
5. O-Succinyl-L-homoserine <=> L-Cystathionine. O-Succinyl-L-homoserine + L-Cysteine <=> L-Cystathionine + Succinate (R03260, EC 2.5.1.48). Catalysed by cystathionine gamma-synthase: ATSB10_36700.
6. From the product of step 3: L-Homoserine <=> O-Phospho-L-homoserine. Reaction R01771 (ATSB10_31270), as in step 4 of reaction sequence 26.
7. O-Phospho-L-homoserine <=> L-Cystathionine. Reaction R13363. No gene is listed for this step.
8. L-Cystathionine <=> L-Homocysteine. Reaction R01286. No gene is listed for this step.
9. L-Homocysteine <=> L-Methionine. 5-Methyltetrahydrofolate + L-Homocysteine <=> Tetrahydrofolate + L-Methionine (R00946, EC 2.1.1.13). Catalysed by 5-methyltetrahydrofolate--homocysteine methyltransferase: ATSB10_11580, ATSB10_11590.

[Reaction sequence 63 (genes listed for only part of it)]
1. D-Glyceraldehyde 3-phosphate + Pyruvate <=> 1-Deoxy-D-xylulose 5-phosphate. Pyruvate + D-Glyceraldehyde 3-phosphate <=> 1-Deoxy-D-xylulose 5-phosphate + CO2 (R05636, EC 2.2.1.7). Catalysed by 1-deoxy-D-xylulose-5-phosphate synthase: ATSB10_37810.
2. 1-Deoxy-D-xylulose 5-phosphate <=> 2-C-Methyl-D-erythritol 4-phosphate. 2-C-Methyl-D-erythritol 4-phosphate + NADP+ <=> 1-Deoxy-D-xylulose 5-phosphate + NADPH + H+ (R05688, EC 1.1.1.267). Catalysed by 1-deoxy-D-xylulose-5-phosphate reductoisomerase: ATSB10_18730.
3. 2-C-Methyl-D-erythritol 4-phosphate <=> 4-(Cytidine 5'-diphospho)-2-C-methyl-D-erythritol. 2-C-Methyl-D-erythritol 4-phosphate + CTP <=> 4-(Cytidine 5'-diphospho)-2-C-methyl-D-erythritol + Diphosphate (R05633, EC 2.7.7.60). Catalysed by 2-C-methyl-D-erythritol 4-phosphate cytidylyltransferase: ATSB10_07940.
4. 4-(Cytidine 5'-diphospho)-2-C-methyl-D-erythritol <=> 2-Phospho-4-(cytidine 5'-diphospho)-2-C-methyl-D-erythritol. 4-(Cytidine 5'-diphospho)-2-C-methyl-D-erythritol + ATP <=> 2-Phospho-4-(cytidine 5'-diphospho)-2-C-methyl-D-erythritol + ADP (R05634, EC 2.7.1.148). Catalysed by 4-diphosphocytidyl-2-C-methyl-D-erythritol kinase: ATSB10_19560.
5. 2-Phospho-4-(cytidine 5'-diphospho)-2-C-methyl-D-erythritol <=> 2-C-Methyl-D-erythritol 2,4-cyclodiphosphate. 2-Phospho-4-(cytidine 5'-diphospho)-2-C-methyl-D-erythritol <=> 2-C-Methyl-D-erythritol 2,4-cyclodiphosphate + CMP (R05637, EC 4.6.1.12). Catalysed by 2-C-methyl-D-erythritol 2,4-cyclodiphosphate synthase: ATSB10_07950.
6. 2-C-Methyl-D-erythritol 2,4-cyclodiphosphate <=> 1-Hydroxy-2-methyl-2-butenyl 4-diphosphate. 2-C-Methyl-D-erythritol 2,4-cyclodiphosphate + 2 Reduced ferredoxin <=> 1-Hydroxy-2-methyl-2-butenyl 4-diphosphate + H2O + 2 Oxidized ferredoxin (R08689, EC 1.17.7.1). Catalysed by (E)-4-hydroxy-3-methylbut-2-enyl-diphosphate synthase: ATSB10_08710. Alternatively: 1-Hydroxy-2-methyl-2-butenyl 4-diphosphate + H2O + Oxidized flavodoxin <=> 2-C-Methyl-D-erythritol 2,4-cyclodiphosphate + Reduced flavodoxin (R10859, EC 1.17.7.3). Catalysed by (E)-4-hydroxy-3-methylbut-2-enyl-diphosphate synthase: ATSB10_08710.
7. 1-Hydroxy-2-methyl-2-butenyl 4-diphosphate <=> Isopentenyl diphosphate. 1-Hydroxy-2-methyl-2-butenyl 4-diphosphate + 2 Reduced ferredoxin + 2 H+ <=> Isopentenyl diphosphate + 2 Oxidized ferredoxin + H2O (R05884, EC 1.17.7.4). Catalysed by 4-hydroxy-3-methylbut-2-en-1-yl diphosphate reductase: ATSB10_12050.
8. Isopentenyl diphosphate <=> Dimethylallyl diphosphate. Reaction R01123. No gene is listed for this step.

[Reaction sequence 64 (genes listed for only part of it)]
1. L-Tryptophan <=> L-Formylkynurenine. L-Tryptophan + Oxygen <=> L-Formylkynurenine (R00678, EC 1.13.11.11). Catalysed by tryptophan 2,3-dioxygenase: ATSB10_35690.
2. L-Formylkynurenine <=> L-Kynurenine. Reaction R01959. No gene is listed for this step.
3. L-Kynurenine <=> 3-Hydroxy-L-kynurenine. L-Kynurenine + Oxygen + NADPH + H+ <=> 3-Hydroxy-L-kynurenine + NADP+ + H2O (R01960, EC 1.14.13.9). Catalysed by kynurenine 3-monooxygenase: ATSB10_07380.
4. 3-Hydroxy-L-kynurenine <=> 3-Hydroxyanthranilate. 3-Hydroxy-L-kynurenine + H2O <=> 3-Hydroxyanthranilate + L-Alanine (R02668, EC 3.7.1.3). Catalysed by kynureninase: ATSB10_16230.
5. 3-Hydroxyanthranilate <=> 2-Amino-3-carboxymuconate semialdehyde. 3-Hydroxyanthranilate + Oxygen <=> 2-Amino-3-carboxymuconate semialdehyde (R02665, EC 1.13.11.6). Catalysed by 3-hydroxyanthranilate 3,4-dioxygenase: ATSB10_07820.
6. 2-Amino-3-carboxymuconate semialdehyde <=> Quinolinate. Quinolinate + H2O <=> 2-Amino-3-carboxymuconate semialdehyde (R04293). Non-enzymatic.
7. Quinolinate <=> Nicotinate D-ribonucleotide. Nicotinate D-ribonucleotide + Diphosphate + CO2 <=> Quinolinate + 5-Phospho-alpha-D-ribose 1-diphosphate (R03348, EC 2.4.2.19). Catalysed by nicotinate-nucleotide pyrophosphorylase (carboxylating): ATSB10_20840.
8. Nicotinate D-ribonucleotide <=> Deamino-NAD+. ATP + Nicotinate D-ribonucleotide <=> Diphosphate + Deamino-NAD+ (R03005, EC 2.7.7.1, 2.7.7.18). Catalysed by nicotinate-nucleotide adenylyltransferase: ATSB10_17080; bifunctional NMN adenylyltransferase/nudix hydrolase: ATSB10_30130.
9. Deamino-NAD+ <=> NAD+. ATP + Deamino-NAD+ + Ammonia <=> AMP + Diphosphate + NAD+ (R00189, EC 6.3.1.5). Catalysed by NAD+ synthase: ATSB10_04750. Alternatively: ATP + Deamino-NAD+ + L-Glutamine + H2O <=> AMP + Diphosphate + NAD+ + L-Glutamate (R00257, EC 6.3.5.1). Catalysed by NAD+ synthase (glutamine-hydrolysing): ATSB10_10590.

[Reaction sequence 65]
1. L-Glutamine <=> Carbamoyl phosphate. 2 ATP + L-Glutamine + HCO3- + H2O <=> 2 ADP + Orthophosphate + L-Glutamate + Carbamoyl phosphate (R00575, EC 6.3.5.5). Catalysed by carbamoyl-phosphate synthase large subunit: ATSB10_11290; carbamoyl-phosphate synthase small subunit: ATSB10_11300.
2. Carbamoyl phosphate <=> N-Carbamoyl-L-aspartate. Carbamoyl phosphate + L-Aspartate <=> Orthophosphate + N-Carbamoyl-L-aspartate (R01397, EC 2.1.3.2). Catalysed by aspartate carbamoyltransferase catalytic subunit: ATSB10_21730.
3. N-Carbamoyl-L-aspartate <=> (S)-Dihydroorotate. (S)-Dihydroorotate + H2O <=> N-Carbamoyl-L-aspartate (R01993, EC 3.5.2.3). Catalysed by dihydroorotase: ATSB10_31960.
4. (S)-Dihydroorotate <=> Orotate. (S)-Dihydroorotate + Quinone <=> Orotate + Hydroquinone (R01868, EC 1.3.5.2). Catalysed by dihydroorotate dehydrogenase: ATSB10_06890.
5. Orotate + 5-Phospho-alpha-D-ribose 1-diphosphate <=> Orotidine 5'-phosphate. Orotidine 5'-phosphate + Diphosphate <=> Orotate + 5-Phospho-alpha-D-ribose 1-diphosphate (R01870, EC 2.4.2.10). Catalysed by orotate phosphoribosyltransferase: ATSB10_30730.
6. Orotidine 5'-phosphate <=> UMP. Orotidine 5'-phosphate <=> UMP + CO2 (R00965, EC 4.1.1.23). Catalysed by orotidine-5'-phosphate decarboxylase: ATSB10_22000.

[Reaction sequence 66 (genes listed for only part of it)]
1. D-Erythrose 4-phosphate <=> 4-Phospho-D-erythronate. Reaction R01825. No gene is listed for this step.
2. 4-Phospho-D-erythronate <=> 2-Oxo-3-hydroxy-4-phosphobutanoate. 4-Phospho-D-erythronate + NAD+ <=> 2-Oxo-3-hydroxy-4-phosphobutanoate + NADH + H+ (R04210, EC 1.1.1.290). Catalysed by erythronate-4-phosphate dehydrogenase: ATSB10_27970.
3. 2-Oxo-3-hydroxy-4-phosphobutanoate <=> O-Phospho-4-hydroxy-L-threonine. O-Phospho-4-hydroxy-L-threonine + 2-Oxoglutarate <=> 2-Oxo-3-hydroxy-4-phosphobutanoate + L-Glutamate (R05085, EC 2.6.1.52). Catalysed by phosphoserine aminotransferase: ATSB10_06610.
4. O-Phospho-4-hydroxy-L-threonine <=> 2-Amino-3-oxo-4-phosphonooxybutyrate. O-Phospho-4-hydroxy-L-threonine + NAD+ <=> 2-Amino-3-oxo-4-phosphonooxybutyrate + NADH + H+ (R05681, EC 1.1.1.262). Catalysed by 4-hydroxythreonine-4-phosphate dehydrogenase: ATSB10_22820.
5. 2-Amino-3-oxo-4-phosphonooxybutyrate <=> 3-Amino-2-oxopropyl phosphate. 2-Amino-3-oxo-4-phosphonooxybutyrate <=> 3-Amino-2-oxopropyl phosphate + CO2 (R07406, EC 1.1.1.262). Catalysed by 4-hydroxythreonine-4-phosphate dehydrogenase: ATSB10_22820.
6. 3-Amino-2-oxopropyl phosphate <=> Pyridoxine phosphate. 3-Amino-2-oxopropyl phosphate + 1-Deoxy-D-xylulose 5-phosphate <=> Pyridoxine phosphate + Orthophosphate + 2 H2O (R05838, EC 2.6.99.2). Catalysed by pyridoxine 5-phosphate synthase: ATSB10_29390.
7. Pyridoxine phosphate <=> Pyridoxal phosphate. Pyridoxine phosphate + Oxygen <=> Hydrogen peroxide + Pyridoxal phosphate (R00278, EC 1.4.3.5). Catalysed by pyridoxamine 5'-phosphate oxidase: ATSB10_37210.

[Reaction sequence 67 (genes listed for only part of it)]
1. Acetyl-CoA <=> Acetoacetyl-CoA. Reaction R00238 (ATSB10_15420, ATSB10_30490, ATSB10_10920), as in step 28 of reaction sequence 2.
2. Acetoacetyl-CoA + Acetyl-CoA <=> (S)-3-Hydroxy-3-methylglutaryl-CoA. Reaction R01978. No gene is listed for this step.
3. (S)-3-Hydroxy-3-methylglutaryl-CoA <=> Acetoacetate + Acetyl-CoA. Reaction R01360 (ATSB10_15800), as in step 8 of reaction sequence 15.
4. Acetoacetate <=> (R)-3-Hydroxybutanoate. (R)-3-Hydroxybutanoate + NAD+ <=> Acetoacetate + NADH + H+ (R01361, EC 1.1.1.30). Catalysed by 3-hydroxybutyrate dehydrogenase: ATSB10_30590.
5. From the product of step 3: Acetoacetate <=> Acetone. Acetoacetate <=> Acetone + CO2 (R01366, EC 4.1.1.4). Catalysed by acetoacetate decarboxylase: ATSB10_30600.

[Reaction sequence 68 (genes listed for only part of it)]
1. L-Glutamate <=> 4-Aminobutanoate. Reaction R00261. No gene is listed for this step.
2. 4-Aminobutanoate <=> Succinate semialdehyde. 4-Aminobutanoate + 2-Oxoglutarate <=> Succinate semialdehyde + L-Glutamate (R01648, EC 2.6.1.19). Catalysed by 4-aminobutyrate aminotransferase: ATSB10_15530; 4-aminobutyrate aminotransferase / (S)-3-amino-2-methylpropionate transaminase / 5-aminovalerate transaminase: ATSB10_02720, ATSB10_17560.
3. Succinate semialdehyde <=> Succinate. Succinate semialdehyde + NAD+ + H2O <=> Succinate + NADH + H+ (R00713, EC 1.2.1.16). Catalysed by succinate-semialdehyde dehydrogenase / glutarate-semialdehyde dehydrogenase: ATSB10_02660. Alternatively: Succinate semialdehyde + NADP+ + H2O <=> Succinate + NADPH + H+ (R00714, EC 1.2.1.16, 1.2.1.79). Catalysed by succinate-semialdehyde dehydrogenase / glutarate-semialdehyde dehydrogenase: ATSB10_02660.

[Reaction sequence 69 (genes listed for only part of it)]
1. Tetrahydrofolate <=> 5,10-Methylenetetrahydrofolate. 5,10-Methylenetetrahydrofolate + Glycine + H2O <=> Tetrahydrofolate + L-Serine (R00945, EC 2.1.2.1). Catalysed by glycine hydroxymethyltransferase: ATSB10_21950.
2. 5,10-Methylenetetrahydrofolate <=> 5,10-Methenyltetrahydrofolate. 5,10-Methylenetetrahydrofolate + NADP+ <=> 5,10-Methenyltetrahydrofolate + NADPH (R01220, EC 1.5.1.5). Catalysed by methylenetetrahydrofolate dehydrogenase (NADP+) / methenyltetrahydrofolate cyclohydrolase: ATSB10_10810.
3. 5,10-Methenyltetrahydrofolate <=> 10-Formyltetrahydrofolate. 5,10-Methenyltetrahydrofolate + H2O <=> 10-Formyltetrahydrofolate + H+ (R01655, EC 3.5.4.9). Catalysed by methylenetetrahydrofolate dehydrogenase (NADP+) / methenyltetrahydrofolate cyclohydrolase: ATSB10_10810.
4. 10-Formyltetrahydrofolate <=> Tetrahydrofolate. Reaction R00943. No gene is listed for this step.

[Reaction sequence 70 (genes listed for only part of it)]
1. Pyruvate <=> (R)-2-Methylmalate. Reaction R07399. No gene is listed for this step.
2. (R)-2-Methylmalate <=> 2-Methylmaleate. (R)-2-Methylmalate <=> 2-Methylmaleate + H2O (R03896, EC 4.2.1.35). Catalysed by 3-isopropylmalate/(R)-2-methylmalate dehydratase large subunit: ATSB10_31220; 3-isopropylmalate/(R)-2-methylmalate dehydratase small subunit: ATSB10_31210.
3. 2-Methylmaleate <=> D-erythro-3-Methylmalate. 2-Methylmaleate + H2O <=> D-erythro-3-Methylmalate (R03898, EC 4.2.1.35). Catalysed by 3-isopropylmalate/(R)-2-methylmalate dehydratase large subunit: ATSB10_31220; 3-isopropylmalate/(R)-2-methylmalate dehydratase small subunit: ATSB10_31210.
4. D-erythro-3-Methylmalate <=> 2-Oxobutanoate. 2-Oxobutanoate + CO2 + NADH + H+ <=> D-erythro-3-Methylmalate + NAD+ (R00994, EC 1.1.1.85). Catalysed by 3-isopropylmalate dehydrogenase: ATSB10_31200.

[Reaction sequence 71 (genes listed for only part of it)]
1. GMP <=> Guanosine. GMP + H2O <=> Guanosine + Orthophosphate (R01227, EC 3.1.3.5). Catalysed by 5'-nucleotidase: ATSB10_11480; 5'/3'-nucleotidase: ATSB10_07990.
2. Guanosine <=> Guanine. Guanosine + Orthophosphate <=> Guanine + alpha-D-Ribose 1-phosphate (R02147, EC 2.4.2.1). Catalysed by purine-nucleoside/S-methyl-5'-thioadenosine phosphorylase / adenosine deaminase: ATSB10_22360.
3. Guanine <=> Xanthine. Reaction R01676. No gene is listed for this step.
4. Xanthine <=> Urate. Reaction R02103 (ATSB10_10390, ATSB10_10380, ATSB10_10370), as in step 7 of reaction sequence 28.

[Reaction sequence 72 (genes listed for only part of it)]
1. 3-Phospho-D-glycerate <=> 3-Phosphonooxypyruvate. 3-Phospho-D-glycerate + NAD+ <=> 3-Phosphonooxypyruvate + NADH + H+ (R01513, EC 1.1.1.95). Catalysed by D-3-phosphoglycerate dehydrogenase / 2-oxoglutarate reductase: ATSB10_20390.
2. 3-Phosphonooxypyruvate <=> O-Phospho-L-serine. O-Phospho-L-serine + 2-Oxoglutarate <=> 3-Phosphonooxypyruvate + L-Glutamate (R04173, EC 2.6.1.52). Catalysed by phosphoserine aminotransferase: ATSB10_06610.
3. O-Phospho-L-serine <=> L-Serine. Reaction R00582. No gene is listed for this step.

[Reaction sequence 73 (genes listed for only part of it)]
1. Dimethylallyl diphosphate + Isopentenyl diphosphate <=> Geranyl diphosphate. Dimethylallyl diphosphate + Isopentenyl diphosphate <=> Diphosphate + Geranyl diphosphate (R01658, EC 2.5.1.1). Catalysed by farnesyl diphosphate synthase: ATSB10_18880.
2. Geranyl diphosphate + Isopentenyl diphosphate <=> trans,trans-Farnesyl diphosphate. Geranyl diphosphate + Isopentenyl diphosphate <=> Diphosphate + trans,trans-Farnesyl diphosphate (R02003, EC 2.5.1.10). Catalysed by farnesyl diphosphate synthase: ATSB10_18880.
3. trans,trans-Farnesyl diphosphate + Isopentenyl diphosphate <=> Geranylgeranyl diphosphate. Reaction R02061. No gene is listed for this step.

[Further reactions]
* 3-Oxopropanoate <=> 3-Hydroxypropanoate. 3-Hydroxypropanoate + NADP+ <=> 3-Oxopropanoate + NADPH + H+ (R09289, EC 1.1.1.-). Catalysed by 3-hydroxypropanoate dehydrogenase: ATSB10_33910.
* 3-Hydroxypropionyl-CoA <=> Propenoyl-CoA. 3-Hydroxypropionyl-CoA <=> Propenoyl-CoA + H2O (R03045, EC 4.2.1.17). Catalysed by 3-hydroxyacyl-CoA dehydrogenase / enoyl-CoA hydratase / 3-hydroxybutyryl-CoA epimerase: ATSB10_08280.
* Propenoyl-CoA <=> Propanoyl-CoA. Propanoyl-CoA + NADP+ <=> Propenoyl-CoA + NADPH + H+ (R00919, EC 1.3.1.-). Catalysed by acrylyl-CoA reductase (NADPH): ATSB10_06050.
* 2-Hydroxymuconate <=> gamma-Oxalocrotonate (R03966, EC 5.3.2.6). Catalysed by 4-oxalocrotonate tautomerase: ATSB10_27800.
* 2-Hydroxy-5-methyl-cis,cis-muconate <=> 2-Oxo-5-methyl-cis-muconate (R05389, EC 5.3.2.6). Catalysed by 4-oxalocrotonate tautomerase: ATSB10_27800.
* 3-Oxo-OPC8-CoA <=> OPC6-CoA. OPC6-CoA + Acetyl-CoA <=> CoA + 3-Oxo-OPC8-CoA (R07891, EC 2.3.1.16). Catalysed by acetyl-CoA acyltransferase: ATSB10_10920.
* 3-Oxo-OPC6-CoA <=> OPC4-CoA. OPC4-CoA + Acetyl-CoA <=> CoA + 3-Oxo-OPC6-CoA (R07895, EC 2.3.1.16). Catalysed by acetyl-CoA acyltransferase: ATSB10_10920.
* 3-Oxo-OPC4-CoA <=> (+)-7-Isojasmonic acid CoA. (+)-7-Isojasmonic acid CoA + Acetyl-CoA <=> CoA + 3-Oxo-OPC4-CoA (R07899, EC 2.3.1.16). Catalysed by acetyl-CoA acyltransferase: ATSB10_10920.
* Acetoacetyl-CoA <=> (R)-3-Hydroxybutanoyl-CoA. (R)-3-Hydroxybutanoyl-CoA + NADP+ <=> Acetoacetyl-CoA + NADPH + H+ (R01977, EC 1.1.1.36). Catalysed by acetoacetyl-CoA reductase: ATSB10_07390, ATSB10_09490, ATSB10_12880.
* 2-Oxoglutarate <=> L-Glutamate. L-Glutamate + NADP+ + H2O <=> 2-Oxoglutarate + Ammonia + NADPH + H+ (R00248, EC 1.4.1.13). Catalysed by glutamate synthase (NADPH) large chain: ATSB10_33210; glutamate synthase (NADPH) small chain: ATSB10_33220.
* D-Erythrose 4-phosphate + Glycerone phosphate <=> Sedoheptulose 1,7-bisphosphate. Sedoheptulose 1,7-bisphosphate <=> Glycerone phosphate + D-Erythrose 4-phosphate (R01829, EC 4.1.2.13). Catalysed by fructose-bisphosphate aldolase, class I: ATSB10_35850.
* Geranylgeranyl diphosphate <=> Prephytoene diphosphate. 2 Geranylgeranyl diphosphate <=> Diphosphate + Prephytoene diphosphate (R02065, EC 2.5.1.32). Catalysed by 15-cis-phytoene synthase: ATSB10_16510.
* Prephytoene diphosphate <=> 15-cis-Phytoene. Prephytoene diphosphate <=> Diphosphate + 15-cis-Phytoene (R04218, EC 2.5.1.32). Catalysed by 15-cis-phytoene synthase: ATSB10_16510.
* 5-Aminopentanoate <=> 5-Oxopentanoate. 5-Aminopentanoate + 2-Oxoglutarate <=> 5-Oxopentanoate + L-Glutamate (R02274, EC 2.6.1.48). Catalysed by 4-aminobutyrate aminotransferase / (S)-3-amino-2-methylpropionate transaminase / 5-aminovalerate transaminase: ATSB10_02720, ATSB10_17560.
* 5-Oxopentanoate <=> Glutarate. 5-Oxopentanoate + NAD+ + H2O <=> Glutarate + NADH + H+ (R02401, EC 1.2.1.20). Catalysed by succinate-semialdehyde dehydrogenase / glutarate-semialdehyde dehydrogenase: ATSB10_02660.
* Glutaryl-CoA <=> Crotonoyl-CoA. Glutaryl-CoA + Electron-transferring flavoprotein <=> Crotonoyl-CoA + Reduced electron-transferring flavoprotein + CO2 (R02488, EC 1.3.8.6). Catalysed by glutaryl-CoA dehydrogenase: ATSB10_06720.
* 1,4-Dihydroxy-2-naphthoyl-CoA <=> 1,4-Dihydroxy-2-naphthoate. 1,4-Dihydroxy-2-naphthoyl-CoA + H2O <=> 1,4-Dihydroxy-2-naphthoate + CoA (R07262, EC 3.1.2.28). Catalysed by 1,4-dihydroxy-2-naphthoyl-CoA hydrolase: ATSB10_33540.
* L-Lysine <=> D-Lysine (R00460, EC 5.1.1.10). Catalysed by amino-acid racemase: ATSB10_35000.
* L-2-Aminoadipate 6-semialdehyde <=> L-2-Aminoadipate (R13037). Catalysed by L-aminoadipate-semialdehyde dehydrogenase: ATSB10_06930.
* Hydroxypyruvate <=> D-Glycerate. D-Glycerate + NAD+ <=> Hydroxypyruvate + NADH + H+ (R01388, EC 1.1.1.81). Catalysed by glyoxylate/hydroxypyruvate/2-ketogluconate reductase: ATSB10_03320.
* Hydroxypyruvate <=> D-Glycerate. D-Glycerate + NADP+ <=> Hydroxypyruvate + NADPH + H+ (R01392, EC 1.1.1.79, 1.1.1.81). Catalysed by glyoxylate/hydroxypyruvate/2-ketogluconate reductase: ATSB10_03320.
* D-Glycerate <=> 3-Phospho-D-glycerate. ATP + D-Glycerate <=> ADP + 3-Phospho-D-glycerate (R01514, EC 2.7.1.31). Catalysed by D-glycerate 3-kinase: ATSB10_37200.
* 4-Amino-5-hydroxymethyl-2-methylpyrimidine diphosphate + 2-(2-Carboxy-4-methylthiazol-5-yl)ethyl phosphate <=> Thiamin monophosphate. 4-Amino-5-hydroxymethyl-2-methylpyrimidine diphosphate + 2-(2-Carboxy-4-methylthiazol-5-yl)ethyl phosphate <=> Thiamin monophosphate + Diphosphate + CO2 (R10712, EC 2.5.1.3). Catalysed by thiamine-phosphate pyrophosphorylase: ATSB10_34270.
* Thiamin monophosphate <=> Thiamin diphosphate. ATP + Thiamin monophosphate <=> ADP + Thiamin diphosphate (R00617, EC 2.7.4.16). Catalysed by thiamine-monophosphate kinase: ATSB10_21830.
* Demethylmenaquinol <=> Menaquinol. Demethylmenaquinol + S-Adenosyl-L-methionine <=> Menaquinol + S-Adenosyl-L-homocysteine (R09736, EC 2.1.1.163). Catalysed by demethylmenaquinone methyltransferase / 2-methoxy-6-polyprenyl-1,4-benzoquinol methylase: ATSB10_26390.
* D-Glucuronate <=> L-Gulonate. L-Gulonate + NADP+ <=> D-Glucuronate + NADPH + H+ (R01481, EC 1.1.1.2). Catalysed by alcohol dehydrogenase (NADP+): ATSB10_10110.
* D-Xylulose <=> D-Xylulose 5-phosphate. ATP + D-Xylulose <=> ADP + D-Xylulose 5-phosphate (R01639, EC 2.7.1.17). Catalysed by xylulokinase: ATSB10_09870.
* Cob(II)yrinate a,c diamide <=> Adenosyl cobyrinate a,c diamide. 2 ATP + 2 Cob(II)yrinate a,c diamide + [Reduced NADPH---hemoprotein reductase] <=> 2 Triphosphate + 2 Adenosyl cobyrinate a,c diamide + [Oxidized NADPH---hemoprotein reductase] (R12184, EC 2.5.1.17). Catalysed by cob(I)alamin adenosyltransferase: ATSB10_22770.
* trans-Cinnamate <=> cis-3-(3-Carboxyethenyl)-3,5-cyclohexadiene-1,2-diol. trans-Cinnamate + Oxygen + NADH + H+ <=> cis-3-(3-Carboxyethenyl)-3,5-cyclohexadiene-1,2-diol + NAD+ (R06783, EC 1.14.12.19). Catalysed by 3-phenylpropionate/trans-cinnamate dioxygenase ferredoxin component: ATSB10_17600.
* 5-Carboxy-2-pentenoyl-CoA <=> (3S)-3-Hydroxyadipyl-CoA. 5-Carboxy-2-pentenoyl-CoA + H2O <=> (3S)-3-Hydroxyadipyl-CoA (R06942, EC 4.2.1.17). Catalysed by 3-hydroxyacyl-CoA dehydrogenase / enoyl-CoA hydratase / 3-hydroxybutyryl-CoA epimerase: ATSB10_08280.
* (3S)-3-Hydroxyadipyl-CoA <=> 3-Oxoadipyl-CoA. (3S)-3-Hydroxyadipyl-CoA + NAD+ <=> 3-Oxoadipyl-CoA + NADH + H+ (R06941, EC 1.1.1.35). Catalysed by 3-hydroxyacyl-CoA dehydrogenase / enoyl-CoA hydratase / 3-hydroxybutyryl-CoA epimerase: ATSB10_08280.
* 3-Oxoadipyl-CoA <=> Succinyl-CoA. Succinyl-CoA + Acetyl-CoA <=> CoA + 3-Oxoadipyl-CoA (R00829, EC 2.3.1.16). Catalysed by acetyl-CoA acyltransferase: ATSB10_10920.

This pathway is Metabolic pathways - Dyella thiooxydans.
KEGG pathway dtx01100
